One subsystem of SuL2_transposed_filled_constrained (YahyaFarooqi/AntiGEM), a genome-scale metabolic model of Bacillus subtilis subsp. subtilis str. 168: 17 reactions and 10 genes.
The model file names no subsystems; reactions are grouped by the subsystem or pathway that their identifiers have in BiGG, VMH, KEGG or MetaCyc, so a group may be only a fragment of its pathway.

1. Acetyl-CoA C-acyltransferase (butanoyl-CoA) (r), EC 2.3.1.9, 2.3.1.16
   Acetyl-CoA + Butanoyl-CoA → 3-Oxohexanoyl-CoA + CoA  (cytosol)
   Genes: fadA
   Rhea 31114, 31113; KEGG R01177; MetaNetX MNXR95196

2. 3-hydroxyacyl-CoA dehydrogenase (3-oxohexanoyl-CoA), EC 1.1.1.35, 1.1.1.211
   3-Oxohexanoyl-CoA + H+ + NADH → (S)-3-Hydroxyhexanoyl-CoA + NAD+  (cytosol)
   Genes: fadN
   Rhea 31145, 31144; KEGG R04748; MetaNetX MNXR100543

3. 3-hydroxyacyl-CoA dehydratase (3-hydroxyhexanoyl-CoA), EC 4.2.1.17, 4.2.1.74
   (S)-3-Hydroxyhexanoyl-CoA → H2O + Trans-Hex-2-enoyl-CoA  (cytosol)
   Genes: fadB or ldeF
   Rhea 30548, 30547; KEGG R04749; MetaNetX MNXR97886

4. Acetyl-CoA C-acyltransferase (hexanoyl-CoA) (r), EC 2.3.1.9
   Acetyl-CoA + Hexanoyl-CoA (n-C6:0CoA) → 3-Oxooctanoyl-CoA + CoA  (cytosol)
   Genes: fadA
   MetaNetX MNXR95197

5. 3-hydroxyacyl-CoA dehydrogenase (3-oxooctanoyl-CoA), EC 1.1.1.35, 1.1.1.211
   3-Oxooctanoyl-CoA + H+ + NADH → (S)-3-Hydroxyoctanoyl-CoA + NAD+  (cytosol)
   Genes: fadN
   Rhea 31196, 31198; KEGG R04745; MetaNetX MNXR100544

6. 3-hydroxyacyl-CoA dehydratase (3-hydroxyoctanoyl-CoA), EC 4.2.1.17, 4.2.1.74
   (S)-3-Hydroxyoctanoyl-CoA → H2O + Trans-Oct-2-enoyl-CoA  (cytosol)
   Genes: ldeF or fadB
   Rhea 31202, 31200; KEGG R04746; MetaNetX MNXR97888

7. Acetyl-CoA C-acyltransferase (octanoyl-CoA) (r), EC 2.3.1.9, 2.3.1.16
   Acetyl-CoA + Octanoyl-CoA (n-C8:0CoA) → 3-Oxodecanoyl-CoA + CoA  (cytosol)
   Genes: fadA
   Rhea 31087, 31089; KEGG R03778; MetaNetX MNXR95198

8. 3-hydroxyacyl-CoA dehydrogenase (3-oxodecanoyl-CoA), EC 1.1.1.35, 1.1.1.211
   3-Oxodecanoyl-CoA + H+ + NADH → (S)-3-Hydroxydecanoyl-CoA + NAD+  (cytosol)
   Genes: fadN
   Rhea 31190, 31187; KEGG R04743; MetaNetX MNXR100545

9. 3-hydroxyacyl-CoA dehydratase (3-hydroxydecanoyl-CoA), EC 4.2.1.17, 4.2.1.74
   (S)-3-Hydroxydecanoyl-CoA → Trans-Dec-2-enoyl-CoA + H2O  (cytosol)
   Genes: ldeF or fadB
   Rhea 31193, 31191; KEGG R04744; MetaNetX MNXR97889

10. Acetyl-CoA C-acyltransferase (tetradecanoyl-CoA) (r), EC 2.3.1.9, 2.3.1.16, 2.3.1.155
   Acetyl-CoA + Tetradecanoyl-CoA (n-C14:0CoA) → 3-Oxohexadecanoyl-CoA + CoA  (cytosol)
   Genes: fadA
   Rhea 18163, 18164; KEGG R03991; MetaNetX MNXR95203

11. 3-hydroxyacyl-CoA dehydrogenase (3-oxohexadecanoyl-CoA), EC 1.1.1.35, 1.1.1.211
   3-Oxohexadecanoyl-CoA + H+ + NADH → (S)-3-Hydroxyhexadecanoyl-CoA + NAD+  (cytosol)
   Genes: fadN
   Rhea 31161, 31160; KEGG R04737; MetaNetX MNXR100548

12. 3-hydroxyacyl-CoA dehydratase (3-hydroxyhexadecanoyl-CoA), EC 4.2.1.17, 4.2.1.74
   (S)-3-Hydroxyhexadecanoyl-CoA → H2O + Trans-Hexadec-2-enoyl-CoA  (cytosol)
   Genes: ldeF or fadB
   Rhea 31163, 31166; KEGG R04738; MetaNetX MNXR97892

13. Acetyl-CoA C-acetyltransferase, EC 2.3.1.9
   2 Acetyl-CoA → Acetoacetyl-CoA + CoA  (cytosol)
   Genes: mmgA
   Rhea 21038, 21037; KEGG R00238; MetaNetX MNXR95194

14. Acetyl-CoA carboxylase, EC 6.4.1.2
   Acetyl-CoA + ATP + Bicarbonate → ADP + H+ + Malonyl CoA + Phosphate  (cytosol)
   Genes: accA and accD and accB and accC and birA
   Rhea 11308, 11311; KEGG R00742; MetaNetX MNXR95219

15. 3-hydroxyacyl-CoA dehydrogenase (3-oxododecanoyl-CoA), EC 1.1.1.35, 1.1.1.211
   3-Oxododecanoyl-CoA + H+ + NADH → (S)-3-Hydroxydodecanoyl-CoA + NAD+  (cytosol)
   Genes: fadN
   Rhea 31182, 31181; KEGG R04741; MetaNetX MNXR100546

16. 3-hydroxyacyl-CoA dehydrogenase (3-oxotetradecanoyl-CoA), EC 1.1.1.35, 1.1.1.211
   3-Oxotetradecanoyl-CoA + H+ + NADH → (S)-3-Hydroxytetradecanoyl-CoA + NAD+  (cytosol)
   Genes: fadN
   Rhea 31169, 31167; KEGG R04739; MetaNetX MNXR100547

17. 3-hydroxyacyl-CoA dehydratase (3-hydroxytetradecanoyl-CoA), EC 4.2.1.17, 4.2.1.74
   (S)-3-Hydroxytetradecanoyl-CoA → H2O + Trans-Tetradec-2-enoyl-CoA  (cytosol)
   Genes: ldeF or fadB
   Rhea 31173, 31171; KEGG R04740; MetaNetX MNXR97891

Genes: fadA, mmgA, accA, accD, accB, accC, birA, fadN, fadB, ldeF

Subsystem: Membrane Lipid Metabolism